One subsystem of iGC535_Pyruvate (abzuniga22/gem3), a genome-scale metabolic model of Nitrosomonas europaea: 15 reactions and 14 genes.

1. 3-deoxy-D-arabino-heptulosonate 7-phosphate synthetase, EC 2.5.1.54
   D-Erythrose 4-phosphate + H2O + Phosphoenolpyruvate -> 2-Dehydro-3-deoxy-D-arabino-heptonate 7-phosphate + Phosphate  (cytosol)
   Genes: ALW85_RS04350

2. 3-dehydroquinate synthase, EC 4.2.3.4
   2-Dehydro-3-deoxy-D-arabino-heptonate 7-phosphate -> 3-Dehydroquinate + Phosphate  (cytosol)
   Genes: ALW85_RS10315

3. 3-dehydroquinate dehydratase, irreversible, EC 4.2.1.10
   3-Dehydroquinate <-> 3-Dehydroshikimate + H2O  (cytosol)
   Genes: ALW85_RS03410

4. Shikimate dehydrogenase, EC 1.1.1.25, 1.1.1.282
   3-Dehydroshikimate + H+ + NADPH <-> NADP+ + Shikimate  (cytosol)
   Genes: ALW85_RS08495

5. Shikimate kinase, EC 2.7.1.71
   ATP + Shikimate -> ADP + H+ + Shikimate 5-phosphate  (cytosol)
   Genes: ALW85_RS10310

6. 3-phosphoshikimate 1-carboxyvinyltransferase, EC 2.5.1.19
   Phosphoenolpyruvate + Shikimate 5-phosphate <-> 5-O-(1-Carboxyvinyl)-3-phosphoshikimate + Phosphate  (cytosol)
   Genes: ALW85_RS10215

7. Chorismate synthase, EC 4.2.3.5
   5-O-(1-Carboxyvinyl)-3-phosphoshikimate -> Chorismate + Phosphate  (cytosol)
   Genes: ALW85_RS09775

8. Anthranilate synthase, EC 4.1.3.27
   Chorismate + L-Glutamine -> Anthranilate + L-Glutamate + H+ + Pyruvate  (cytosol)
   Genes: (ALW85_RS00085) and (ALW85_RS11225)

9. Anthranilate phosphoribosyltransferase, EC 2.4.2.18
   Anthranilate + 5-Phospho-alpha-D-ribose 1-diphosphate -> Diphosphate + N-(5-Phospho-D-ribosyl)anthranilate  (cytosol)
   Genes: ALW85_RS00080

10. Phosphoribosylanthranilate isomerase (irreversible), EC 5.3.1.24
   N-(5-Phospho-D-ribosyl)anthranilate <-> 1-(2-Carboxyphenylamino)-1-deoxy-D-ribulose 5-phosphate  (cytosol)
   Genes: ALW85_RS03615

11. Indole-3-glycerol-phosphate synthase, EC 4.1.1.48
   1-(2-Carboxyphenylamino)-1-deoxy-D-ribulose 5-phosphate + H+ -> C'-(3-Indolyl)-glycerol 3-phosphate + CO2 + H2O  (cytosol)
   Genes: ALW85_RS00075

12. Anthranilate synthase 2, EC 4.1.3.27
   Chorismate + Ammonium -> Anthranilate + H+ + H2O + Pyruvate  (cytosol)
   Genes: (ALW85_RS11225) and (ALW85_RS00085)

13. Chorismate mutase, EC 5.4.99.5
   Chorismate -> Prephenate  (cytosol)
   Genes: ALW85_RS01770

14. Prephenate dehydrogenase, EC 1.3.1.12
   NAD+ + Prephenate -> 3-(4-Hydroxyphenyl)pyruvate + CO2 + NADH  (cytosol)
   Genes: ALW85_RS01780

15. Prephenate dehydratase, EC 4.2.1.51, 4.2.1.91
   H+ + Prephenate -> CO2 + H2O + Phenylpyruvate  (cytosol)
   Genes: ALW85_RS01770

Subsystem: Phenylalanine, tyrosine and tryptophan biosynthesis